Inositol phosphate metabolism in Vibrio parahaemolyticus AN 5034
Subsystem of AGORA2 Vibrio parahaemolyticus AN 5034, a genome-scale metabolic model of Vibrio parahaemolyticus AN 5034, version 2.01. It holds 10 reactions and 11 genes.

1. 1-Phosphatidyl-1D-Myo-Inositol-3, 4-Bisphosphate 4-Phosphohydrolase (HMR_6549), EC 3.1.3.66
   H2O + 1-phosphatidyl-1D-myo-inositol 3,4-bisphosphate(5-) => 1-phosphatidyl-1D-myo-inositol 3-phosphate(3-) + phosphate  (cytosol)
   Genes: VIPARAN5034_RS08165

2. Inositol-1, 4, 5-Trisphosphate 3-Kinase (MI145PK)
   ATP + 1D-myo-inositol 1,4,5-trisphosphate(6-) => ADP + H+ + 1D-myo-inositol 1,3,4,5-tetrakisphosphate(8-)  (cytosol)
   Genes: WP_005456276.1 or VIPARAN5034_RS03670

3. Inositol-1, 3, 4, 5-Trisphosphate 5-Phosphatase (MI1345PP)
   H2O + 1D-myo-inositol 1,3,4,5-tetrakisphosphate(8-) => 1D-myo-inositol 1,3,4-trisphosphate(6-) + phosphate  (cytosol)
   Genes: WP_005489602.1

4. Inositol-1, 4, 5-Trisphosphate 5-Phosphatase (MI145PP)
   H2O + 1D-myo-inositol 1,4,5-trisphosphate(6-) => (1R,2R,3R,4R,5R,6S)-2,3,5,6-tetrahydroxy-4-(phosphonatooxy)cyclohexyl phosphate + phosphate  (cytosol)
   Genes: WP_005489602.1

5. Myo-Inositol 1-Phosphatase (MI1PP), EC 3.1.3.25
   H2O + 1D-myo-inositol 1-phosphate(2-) => myo-inositol + phosphate  (cytosol)
   Genes: VIPARAN5034_RS00640

6. Inositol-3, 4-Bisphosphate 4-Phosphatase (MI34PP), EC 3.1.3.66
   H2O + 1D-myo-Inositol 3,4-bisphosphate => 1D-myo-inositol 3-phosphate(2-) + phosphate  (cytosol)
   Genes: VIPARAN5034_RS08165

7. Myo-Inositol 3-Phosphatase (MI3PP), EC 3.1.3.25
   H2O + 1D-myo-inositol 3-phosphate(2-) => myo-inositol + phosphate  (cytosol)
   Genes: VIPARAN5034_RS00640

8. Myo-Inositol 4-Phosphatase (MI4PP), EC 3.1.3.25
   H2O + 1D-myo-inositol 4-phosphate(2-) => myo-inositol + phosphate  (cytosol)
   Genes: VIPARAN5034_RS00640

9. myo-Inositol-hexakisphosphate 6-phosphohydrolase (MINOHPPH)
   H2O + myo-inositol hexakisphosphate(12-) <=> myo-inositol 1,3,4,5,6-pentakisphosphate(10-) + phosphate  (cytosol)
   Genes: VIPARAN5034_RS21925 or VIPARAN5034_RS23140 or WP_005481549.1 or VIPARAN5034_RS14775

10. ATP:1-phosphatidyl-1D-myo-inositol-4-phosphate 5-phosphotransferase (PMIPPT)
   ATP + 1-phosphatidyl-1D-myo-inositol 4-phosphate(3-) <=> ADP + H+ + phosphatidylinositol 4,5-bisphosphate  (cytosol)
   Genes: WP_005483459.1 or WP_005381319.1